Lysine Biosynthesis (SMP0385415)

Organism: Ureibacillus thermosphaericus str. Thermo-BF
Category: Metabolite Pathway / Metabolic
Propagated by homology from SMP0000794

Summary:
Lysine is biosynthesized from L-aspartic acid. L-Aspartic acid can be incorporated into the cell through various methods: C4 dicarboxylate/orotate:H+ symporter, glutamate/aspartate:H+ symporter GltP, dicarboxylate transporter, C4 dicarboxylate/C4 monocarboxylate transporter DauA, and glutamate/aspartate ABC transporter. L-Aspartic acid is phosphorylated by an ATP-driven aspartate kinase resulting in ADP and L-aspartyl-4-phosphate. L-Aspartyl-4-phosphate is then dehydrogenated through an NADPH-driven aspartate semialdehyde dehydrogenase resulting in a release of phosphate, NADP, and L-aspartic 4-semialdehyde (involved in methionine biosynthesis). L-Aspartic 4-semialdehyde interacts with a pyruvic acid through a 4-hydroxy-tetrahydrodipicolinate synthase resulting in a release of hydrogen ion, water, and (2S,4S)-4-hydroxy-2,3,4,5-tetrahydrodipicolinate. The latter compound is then reduced by an NADPH-driven 4-hydroxy-tetrahydrodipicolinate reductase resulting in a release of water, NADP, and (S)-2,3,4,5-tetrahydrodipicolinate, This compound interacts with succinyl-CoA and water through a tetrahydrodipicolinate succinylase resulting in a release of coenzyme A and N-succinyl-2-amino-6-ketopimelate. This compound interacts with L-glutamic acid through an N-succinyldiaminopimelate aminotransferase resulting in oxoglutaric acid and N-succinyl-L,L-2,6-diaminopimelate. The latter compound is then desuccinylated by reacting with water through an N-succinyl-L-diaminopimelate desuccinylase resulting in a succinic acid and L,L-diaminopimelate. This compound is then isomerized through a diaminopimelate epimerase resulting in a meso-diaminopimelate (involved in peptidoglycan biosynthesis I). This compound is then decarboxylated by a diaminopimelate decarboxylase resulting in a release of carbon dioxide and L-lysine. L-Lysine is then incorporated into the lysine degradation pathway. Lysine also regulates its own biosynthesis by repressing dihydrodipicolinate synthase and also by repressing lysine-sensitive aspartokinase 3. Diaminopielate is a precursor for lysine as well as other cell wall components. Synthesis of lysine starts by converting L-aspartic acid (L-aspartate) to L-Aspartyl-4-phosphate by aspartate kinase. L-Aspartyl-4-phosphate transforms to form L-aspartic 4-semialdehyde (L-aspartate semialdehyde) by aspartate semialdehyde dehydrogenase with NADPH. L-aspartic 4-semialdehyde can start the metabolic pathway of synthesis of methionine as well as synthesis of threonine. Aspartate kinase can be regulated by its end product: L-Lysine.